Pyruvate metabolism in Acetivibrio thermocellus ATCC 27405
Subsystem of KBase model GCF_000015865.1, a genome-scale metabolic model of Acetivibrio thermocellus ATCC 27405. It holds 7 reactions and 9 genes.
The model file names no subsystems; reactions are grouped by the subsystem or pathway that their identifiers have in BiGG, VMH, KEGG or MetaCyc, so a group may be only a fragment of its pathway.

- Oxaloacetate + H+ -> CO2 + Pyruvate in the cytosol. oxaloacetate carboxy-lyase (pyruvate-forming) (EC 1.1.1.38, 1.1.1.40, 4.1.1.112), encoded by CTHE_RS02630.
- H2O + ATP + Pyruvate -> Phosphate + AMP + Phosphoenolpyruvate + 3 H+ in the cytosol. ATP:pyruvate,water phosphotransferase (EC 2.7.9.2), encoded by CTHE_RS06515.
- ATP + Phosphate + Pyruvate <-> PPi + AMP + Phosphoenolpyruvate + 2 H+ in the cytosol. ATP:pyruvate,phosphate phosphotransferase (EC 2.7.9.1), encoded by ppdK.
- 2 Cytochrome c3+ + L-Lactate <-> Pyruvate + 2 H+ + 2 Cytochrome c2+ in the cytosol. (S)-Lactate:ferricytochrome-c 2-oxidoreductase (EC 1.1.2.3), encoded by CTHE_RS05465 and CTHE_RS01805.
- Acetyl-CoA + Formate <-> CoA + Pyruvate in the cytosol. Acetyl-CoA:formate C-acetyltransferase (EC 2.3.1.54), encoded by pflB or pflA.
- NADP + L-Malate -> NADPH + CO2 + Pyruvate in the cytosol. (S)-Malate:NADP+ oxidoreductase(oxaloacetate-decarboxylating) (EC 1.1.1.40), encoded by CTHE_RS01800.
- H2O + (R)-S-Lactoylglutathione -> GSH + H+ + D-Lactate in the cytosol. (R)-S-Lactoylglutathione hydrolase (EC 3.1.2.6), encoded by CTHE_RS06975.